Benzoate degradation in Escherichia coli 97 0264
Subsystem of AGORA2 Escherichia coli 97 0264, a genome-scale metabolic model of Escherichia coli 97 0264, version 2.01. It holds 3 reactions and 2 genes.

- Coenzyme A + 3-Oxoadipyl-CoA => Acetyl-CoA + Succinyl-CoA in the cytosol. 3-oxoadipyl-CoA thiolase (EC 2.3.1.174), no gene assigned.
- cis-1,2-dihydroxycyclohexa-3,5-diene-1-carboxylate + Nicotinamide adenine dinucleotide => Catechol + Carbon dioxide + proton + Nicotinamide adenine dinucleotide - reduced in the cytosol. 1,2-dihydrodihydroxybenzoate dehydrogenase (EC 1.3.1.25), encoded by WP_000347633.1.
- Benzoylformate + proton <=> Benzaldehyde + Carbon dioxide in the cytosol. benzoylformate carboxy-lyase, encoded by EC970264_RS04645.

Genes: WP_000347633.1, EC970264_RS04645